AGORA2 Pediococcus acidilactici DSM 20284: Pyrimidine catabolism
Organism: Pediococcus acidilactici DSM 20284
6 reactions and 4 genes.
Reactions are grouped by the subsystem they have in other AGORA2 strains.

1. Cytosine Deaminase (CSND), EC 3.5.4.1
   cytosine + H2O + H+ → Ammonium + uracil  (cytoplasm)
   Genes: 862514.3.peg.1861

2. Pyrimidine-Nucleoside Phosphorylase (Uracil) (PYNP2r), EC 2.4.2.2, 2.4.2.3
   phosphate + Uridine ⇌ alpha-D-Ribose 1-phosphate + uracil  (cytoplasm)
   Genes: 862514.3.peg.1478

3. pyrimidine nucleoside phosphorylase cytosine (PYNP1r), EC 2.4.2.2
   cytosine + alpha-D-Ribose 1-phosphate ⇌ Cytidine + phosphate  (cytoplasm)
   Genes: 862514.3.peg.1478

4. dCMP deaminase irreversible (DCMPDAi)
   dCMP + H2O + H+ → dUMP + Ammonium  (cytoplasm)
   Genes: 862514.3.peg.584

5. DUTP Diphosphatase (DUTPDP), EC 3.6.1.-, 3.6.1.23, 3.6.1.9
   dUTP + H2O → dUMP + H+ + Diphosphate  (cytoplasm)
   Genes: 862514.3.peg.936

6. 5-Methylcytosine aminohydrolase (MCSNAH1r), EC 3.5.4.1
   5-Methylcytosine + H2O + H+ → Ammonium + Thymine  (cytoplasm)
   Genes: 862514.3.peg.1861